Cardiolipin Biosynthesis CL(18:1(9Z)/16:0/20:4(5Z,8Z,11Z,14Z)/22:5(4Z,7Z,10Z,13Z,16Z)) (SMP0291613)

Organism: Mus musculus
Category: Metabolite Pathway / Metabolic

Reactions among these elements:
1. Cytidine triphosphate + PA(18:1(9Z)/16:0) => Pyrophosphate + CDP-DG(18:1(9Z)/16:0); catalysed by Phosphatidate cytidylyltransferase 2 (Cds2)
2. Dihydroxyacetone phosphate + NADH => Glycerol 3-phosphate + NAD; catalysed by Glycerol-3-phosphate dehydrogenase [NAD(+)], cytoplasmic (Gpd1)
3. CDP-DG(18:1(9Z)/16:0) + Glycerol 3-phosphate => PGP(18:1(9Z)/16:0) + Cytidine monophosphate; catalysed by CDP-diacylglycerol--glycerol-3-phosphate 3-phosphatidyltransferase, mitochondrial (Pgs1)
4. Oleoyl-CoA + Glycerol 3-phosphate => Coenzyme A + LysoPA(18:1(9Z)/0:0); catalysed by Glycerol-3-phosphate acyltransferase (Gpam), glycerol-3-phosphate acyltransferase

Proteins:
Glycerol-3-phosphate dehydrogenase [NAD(+)], cytoplasmic (Gpd1, P13707); Glycerol-3-phosphate dehydrogenase [NAD(+)], cytoplasmic (Gpd1, Q5DTS5); 1-Acyl-sn-glycerol-3-phosphate acyltransferase epsilon (Agpat5, Q9D1E8); 1-acyl-sn-glycerol-3-phosphate acyltransferase epsilon (Agpat5, Q8CGN6); Phosphatidate cytidylyltransferase 2 (Cds2, Q99L43); Phosphatidate cytidylyltransferase 2 (Cds2, Q6NSU1); CDP-diacylglycerol--glycerol-3-phosphate 3-phosphatidyltransferase, mitochondrial (Pgs1, Q8BHF7); CDP-diacylglycerol--glycerol-3-phosphate 3-phosphatidyltransferase, mitochondrial (Pgs1, Q8R4R7); Phosphatidylglycerophosphatase and protein-tyrosine phosphatase 1 (Ptpmt1, Q66GT5); Phosphatidylglycerophosphatase and protein-tyrosine phosphatase 1 (Ptpmt1, Q9D622); Glycerol-3-phosphate acyltransferase; Cardiolipin synthase

Genes in the diagram:
Gpam, Crls1

Metabolites:
CDP-DG(18:1(9Z)/16:0); CDP-DG(20:4(5Z,8Z,11Z,14Z)/22:5(4Z,7Z,10Z,13Z,16Z)); Coenzyme A; Cytidine monophosphate; Cytidine triphosphate; Dihydroxyacetone phosphate; Glycerol 3-phosphate; Hydrogen Ion; LysoPA(18:1(9Z)/0:0); NAD; NADH; Oleoyl-CoA; PA(18:1(9Z)/16:0); PG(16:0/16:0); PGP(18:1(9Z)/16:0); Phosphate; Pyrophosphate; Water

Description:
Cardiolipin (CL) is an important component of the inner mitochondrial membrane where it constitutes about 20% of the total lipid composition. It is essential for the optimal function of numerous enzymes that are involved in mitochondrial energy metabolism (Wikipedia). Cardiolipin biosynthesis occurs mainly in the mitochondria, but there also exists an alternative synthesis route for CDP-diacylglycerol that takes place in the endoplasmic reticulum. This second route may supplement this pathway. All membrane-localized enzymes are coloured dark green in the image. First, dihydroxyacetone phosphate (or glycerone phosphate) from glycolysis is used by the cytosolic enzyme glycerol-3-phosphate dehydrogenase [NAD(+)] to synthesize sn-glycerol 3-phosphate. Second, the mitochondrial outer membrane enzyme glycerol-3-phosphate acyltransferase esterifies an acyl-group to the sn-1 position of sn-glycerol 3-phosphate to form 1-acyl-sn-glycerol 3-phosphate (lysophosphatidic acid or LPA). Third, the enzyme 1-acyl-sn-glycerol-3-phosphate acyltransferase converts LPA into phosphatidic acid (PA or 1,2-diacyl-sn-glycerol 3-phosphate) by esterifying an acyl-group to the sn-2 position of the glycerol backbone. PA is then transferred to the inner mitochondrial membrane to continue cardiolipin synthesis. Fourth, magnesium-dependent phosphatidate cytidylyltransferase catalyzes the conversion of PA into CDP-diacylglycerol. Fifth, CDP-diacylglycerol--glycerol-3-phosphate 3-phosphatidyltransferase synthesizes phosphatidylglycerophosphate (PGP). Sixth, phosphatidylglycerophosphatase and protein-tyrosine phosphatase dephosphorylates PGP to form phosphatidylglycerol (PG). Last, cardiolipin synthase catalyzes the synthesis of cardiolipin by transferring a phosphatidyl group from a second CDP-diacylglycerol to PG. It requires a divalent metal cation cofactor.

References:
PMID 3027100, PMID 3755721, PMID 3015943, PMID 1721057, PMID 16682971, PMID 16141072